GCF_001423465 (apachecolab/GEM-Generation-Pipeline): TCA cycle
Organism: an organism or community that the file does not name
3 reactions and 4 genes.
The model file names no subsystems; reactions are grouped by the subsystem or pathway that their identifiers have in BiGG, VMH, KEGG or MetaCyc, so a group may be only a fragment of its pathway.

1. Pyruvate carboxylase, EC 6.4.1.1
   ATP + Bicarbonate + Pyruvate => ADP + H+ + Oxaloacetate + Phosphate  (cytosol)
   Genes: WP_043192108.1 and WP_056844818.1
   Rhea 20844, 20845; KEGG R00344; MetaNetX MNXR102391

2. Pyruvate dehydrogenase (dihydrolipoamide dehydrogenase) reversible, EC 1.8.1.4
   Dihydrolipoamide + NAD+ => H+ + Lipoamide + NADH  (cytosol)
   Genes: WP_049859857.1
   Rhea 33059, 33060; KEGG R01698; MetaNetX MNXR100066

3. Oxoglutarate dehydrogenase (lipoamide), EC 1.2.4.2
   2-Oxoglutarate + H+ + Lipoamide <=> CO2 + S Succinyldihydrolipoamide  (cytosol)
   Genes: WP_049859855.1
   MetaNetX MNXR95657